A KEGG organism pathway
Organism: Pectobacterium carotovorum subsp. carotovorum PC1 (Prokaryotes > Bacteria > Enterobacteria > Pectobacterium)
Genes are placed on KEGG's reference pathway by orthology. The organism may not use every step.

## Reaction sequence 1
(1) Phosphoenolpyruvate + D-Erythrose 4-phosphate => 2-Dehydro-3-deoxy-D-arabino-heptonate 7-phosphate. Phosphoenolpyruvate + D-Erythrose 4-phosphate + H2O <=> 2-Dehydro-3-deoxy-D-arabino-heptonate 7-phosphate + Orthophosphate (R01826, EC 2.5.1.54). Catalysed by 3-deoxy-7-phosphoheptulonate synthase: PC1_3148, PC1_1257, PC1_2458.
(2) 2-Dehydro-3-deoxy-D-arabino-heptonate 7-phosphate => 3-Dehydroquinate. 2-Dehydro-3-deoxy-D-arabino-heptonate 7-phosphate <=> 3-Dehydroquinate + Orthophosphate (R03083, EC 4.2.3.4). Catalysed by 3-dehydroquinate synthase: PC1_3882.
(3) 3-Dehydroquinate <=> 3-Dehydroshikimate. 3-Dehydroquinate <=> 3-Dehydroshikimate + H2O (R03084, EC 4.2.1.10). Catalysed by 3-dehydroquinate dehydratase II: PC1_0245.
(4) 3-Dehydroshikimate <=> Shikimate. Shikimate + NADP+ <=> 3-Dehydroshikimate + NADPH + H+ (R02413, EC 1.1.1.25). Catalysed by shikimate dehydrogenase: PC1_3784.
(5) Shikimate => Shikimate 3-phosphate. ATP + Shikimate <=> ADP + Shikimate 3-phosphate (R02412, EC 2.7.1.71). Catalysed by shikimate kinase: PC1_3883, PC1_0997.
(6) Shikimate 3-phosphate <=> 5-O-(1-Carboxyvinyl)-3-phosphoshikimate. Phosphoenolpyruvate + Shikimate 3-phosphate <=> Orthophosphate + 5-O-(1-Carboxyvinyl)-3-phosphoshikimate (R03460, EC 2.5.1.19). Catalysed by 3-phosphoshikimate 1-carboxyvinyltransferase: PC1_1733.
(7) 5-O-(1-Carboxyvinyl)-3-phosphoshikimate => Chorismate. 5-O-(1-Carboxyvinyl)-3-phosphoshikimate <=> Chorismate + Orthophosphate (R01714, EC 4.2.3.5). Catalysed by chorismate synthase: PC1_2811.

## Reaction sequence 2
(1) Chorismate => Anthranilate. Chorismate + Ammonia <=> Anthranilate + Pyruvate + H2O (R00985, EC 4.1.3.27). Catalysed by anthranilate synthase component I: PC1_2007; anthranilate synthase component II: PC1_2006. Alternatively: Chorismate + L-Glutamine <=> Anthranilate + Pyruvate + L-Glutamate (R00986, EC 4.1.3.27). Catalysed by anthranilate synthase component I: PC1_2007; anthranilate synthase component II: PC1_2006.
(2) Anthranilate <=> N-(5-Phospho-D-ribosyl)anthranilate. N-(5-Phospho-D-ribosyl)anthranilate + Diphosphate <=> Anthranilate + 5-Phospho-alpha-D-ribose 1-diphosphate (R01073, EC 2.4.2.18). Catalysed by anthranilate phosphoribosyltransferase: PC1_2005.
(3) N-(5-Phospho-D-ribosyl)anthranilate <=> 1-(2-Carboxyphenylamino)-1-deoxy-D-ribulose 5-phosphate (R03509, EC 5.3.1.24). Catalysed by indole-3-glycerol phosphate synthase / phosphoribosylanthranilate isomerase: PC1_2004.
(4) 1-(2-Carboxyphenylamino)-1-deoxy-D-ribulose 5-phosphate <=> Indoleglycerol phosphate. 1-(2-Carboxyphenylamino)-1-deoxy-D-ribulose 5-phosphate <=> Indoleglycerol phosphate + CO2 + H2O (R03508, EC 4.1.1.48). Catalysed by indole-3-glycerol phosphate synthase / phosphoribosylanthranilate isomerase: PC1_2004.
(5) Indoleglycerol phosphate <=> L-Tryptophan. L-Serine + Indoleglycerol phosphate <=> L-Tryptophan + D-Glyceraldehyde 3-phosphate + H2O (R02722, EC 4.2.1.20). Catalysed by tryptophan synthase alpha chain: PC1_2002; tryptophan synthase beta chain: PC1_2003.

## Reaction sequence 3
(1) Chorismate <=> Prephenate (R01715, EC 5.4.99.5). Catalysed by chorismate mutase: PC1_1325; chorismate mutase / prephenate dehydratase: PC1_3146; chorismate mutase / prephenate dehydrogenase: PC1_3147.
(2) Prephenate => Phenylpyruvate. Prephenate <=> Phenylpyruvate + H2O + CO2 (R01373, EC 4.2.1.51). Catalysed by chorismate mutase / prephenate dehydratase: PC1_3146.
(3) Phenylpyruvate <=> L-Phenylalanine. L-Phenylalanine + 2-Oxoglutarate <=> Phenylpyruvate + L-Glutamate (R00694, EC 2.6.1.1, 2.6.1.57, 2.6.1.9). Catalysed by aspartate aminotransferase: PC1_1783; histidinol-phosphate aminotransferase: PC1_2051, PC1_1743; aromatic-amino-acid transaminase: PC1_3504.

## Reaction sequence 4
(1) Chorismate <=> Prephenate. Reaction R01715 (PC1_1325, PC1_3146, PC1_3147), as in step 1 of reaction sequence 3.
(2) Prephenate <=> 3-(4-Hydroxyphenyl)pyruvate. Prephenate + NAD+ <=> 3-(4-Hydroxyphenyl)pyruvate + CO2 + NADH + H+ (R01728, EC 1.3.1.12). Catalysed by chorismate mutase / prephenate dehydrogenase: PC1_3147.
(3) 3-(4-Hydroxyphenyl)pyruvate <=> L-Tyrosine. L-Tyrosine + 2-Oxoglutarate <=> 3-(4-Hydroxyphenyl)pyruvate + L-Glutamate (R00734, EC 2.6.1.1, 2.6.1.57, 2.6.1.9). Catalysed by aspartate aminotransferase: PC1_1783; histidinol-phosphate aminotransferase: PC1_2051, PC1_1743; aromatic-amino-acid transaminase: PC1_3504.

## Further reactions
Prephenate => L-Arogenate. Oxaloacetate + L-Arogenate <=> L-Aspartate + Prephenate (R01731, EC 2.6.1.57). Catalysed by aromatic-amino-acid transaminase: PC1_3504.
L-Arogenate => L-Phenylalanine. L-Arogenate <=> L-Phenylalanine + H2O + CO2 (R00691, EC 4.2.1.51). Catalysed by chorismate mutase / prephenate dehydratase: PC1_3146.
Shikimate <=> 3-Dehydroshikimate. Shikimate + PQQ <=> 3-Dehydroshikimate + PQQH2 (R02415, EC 1.1.5.8). Catalysed by quinate dehydrogenase (quinone): PC1_2746.
Indoleglycerol phosphate <=> Indole. Indoleglycerol phosphate <=> Indole + D-Glyceraldehyde 3-phosphate (R02340, EC 4.2.1.20). Catalysed by tryptophan synthase alpha chain: PC1_2002; tryptophan synthase beta chain: PC1_2003.
Indole => L-Tryptophan. L-Serine + Indole <=> L-Tryptophan + H2O (R00674, EC 4.2.1.20). Catalysed by tryptophan synthase alpha chain: PC1_2002; tryptophan synthase beta chain: PC1_2003.
Quinate <=> 3-Dehydroquinate. Quinate + PQQ <=> PQQH2 + 3-Dehydroquinate (R01873, EC 1.1.5.8). Catalysed by quinate dehydrogenase (quinone): PC1_2746.

Name of this pathway: Phenylalanine, tyrosine and tryptophan biosynthesis - Pectobacterium carotovorum subsp. carotovorum PC1
KEGG pathway pct00400
Class: Metabolism > Amino acid metabolism

## Modules complete in this genome
Shikimate pathway, phosphoenolpyruvate + erythrose-4P => chorismate (M00022)
Tryptophan biosynthesis, chorismate => tryptophan (M00023)
Phenylalanine biosynthesis, chorismate => phenylpyruvate => phenylalanine (M00024)
Tyrosine biosynthesis, chorismate => HPP => tyrosine (M00025)
